One subsystem of Path2Models BMID000000142551, a genome-scale metabolic model of Escherichia coli O104:H4 (strain 2009EL-2050): 1 reaction and 1 gene.
The model assigns no subsystems; reactions are grouped by the KEGG pathway of their KEGG reaction, so a group may be only a fragment of its pathway. Arrows are two-way because the pipeline did not curate directions.

1. Phosphatidylcholine 2-acylhydrolase, EC 3.1.1.4
   linoleate + 1-acylglycerophosphocholine ⇌ a 1,2-diacyl-sn-glycero-3-phosphocholine + H2O  (intracellular)
   Genes: O3M_24670

Subsystem: Linoleic acid metabolism